# Cardiolipin Biosynthesis CL(a-15:0/16:0/i-16:0/17:0) (SMP0685549)

Organism: Rattus norvegicus
Category: Metabolite Pathway / Metabolic
Propagated by homology from SMP0235036

## Description
Cardiolipin (CL) is an important component of the inner mitochondrial membrane where it constitutes about 20% of the total lipid composition. It is essential for the optimal function of numerous enzymes that are involved in mitochondrial energy metabolism (Wikipedia). Cardiolipin biosynthesis occurs mainly in the mitochondria, but there also exists an alternative synthesis route for CDP-diacylglycerol that takes place in the endoplasmic reticulum. This second route may supplement this pathway. All membrane-localized enzymes are coloured dark green in the image. First, dihydroxyacetone phosphate (or glycerone phosphate) from glycolysis is used by the cytosolic enzyme glycerol-3-phosphate dehydrogenase [NAD(+)] to synthesize sn-glycerol 3-phosphate. Second, the mitochondrial outer membrane enzyme glycerol-3-phosphate acyltransferase esterifies an acyl-group to the sn-1 position of sn-glycerol 3-phosphate to form 1-acyl-sn-glycerol 3-phosphate (lysophosphatidic acid or LPA). Third, the enzyme 1-acyl-sn-glycerol-3-phosphate acyltransferase converts LPA into phosphatidic acid (PA or 1,2-diacyl-sn-glycerol 3-phosphate) by esterifying an acyl-group to the sn-2 position of the glycerol backbone. PA is then transferred to the inner mitochondrial membrane to continue cardiolipin synthesis. Fourth, magnesium-dependent phosphatidate cytidylyltransferase catalyzes the conversion of PA into CDP-diacylglycerol. Fifth, CDP-diacylglycerol--glycerol-3-phosphate 3-phosphatidyltransferase synthesizes phosphatidylglycerophosphate (PGP). Sixth, phosphatidylglycerophosphatase and protein-tyrosine phosphatase dephosphorylates PGP to form phosphatidylglycerol (PG). Last, cardiolipin synthase catalyzes the synthesis of cardiolipin by transferring a phosphatidyl group from a second CDP-diacylglycerol to PG. It requires a divalent metal cation cofactor.

## References
PMID 15057822, PMID 22673903, PMID 15489334, PMID 15632090